Inositol phosphate metabolism - Microbacterium sp. J1-1
KEGG pathway micj00562
Organism: Microbacterium sp. J1-1 (Prokaryotes > Bacteria > Actinomycetota > Microbacterium)
Projected from a reference pathway through KEGG orthologs, so not all of it need apply to this organism.
Only part of this genome's gene assignments is listed here.
Class: Metabolism > Carbohydrate metabolism

Reactions:
- 2-Deoxy-5-keto-D-gluconic acid => 2-Deoxy-5-keto-D-gluconic acid 6-phosphate. 2-Deoxy-5-keto-D-gluconic acid + ATP <=> 2-Deoxy-5-keto-D-gluconic acid 6-phosphate + ADP (R05661, EC 2.7.1.92). Catalysed by 5-dehydro-2-deoxygluconokinase: iolC (LRQ07_15875).
- Glycerone phosphate => D-Glyceraldehyde 3-phosphate. D-Glyceraldehyde 3-phosphate <=> Glycerone phosphate (R01015, EC 5.3.1.1). Catalysed by triosephosphate isomerase (TIM): tpiA (LRQ07_10290).
